# Pyruvate metabolism - Clostridium botulinum F Langeland
KEGG pathway cbf00620
Organism: Clostridium botulinum F Langeland (Prokaryotes > Bacteria > Clostridia > Clostridium)
Genes are placed on KEGG's reference pathway by orthology. The organism may not use every step.
Class: Metabolism > Carbohydrate metabolism

## Pyruvate oxidation, pyruvate => acetyl-CoA (module M00307, complete in this genome)
(1) Pyruvate + Thiamin diphosphate => 2-(alpha-Hydroxyethyl)thiamine diphosphate. Reaction R00014. No gene is listed for this step.
(2) 2-(alpha-Hydroxyethyl)thiamine diphosphate + Enzyme N6-(lipoyl)lysine => [Dihydrolipoyllysine-residue acetyltransferase] S-acetyldihydrolipoyllysine + Thiamin diphosphate. Reaction R03270. No gene is listed for this step.
(3) [Dihydrolipoyllysine-residue acetyltransferase] S-acetyldihydrolipoyllysine <=> Acetyl-CoA + Enzyme N6-(dihydrolipoyl)lysine. Acetyl-CoA + Enzyme N6-(dihydrolipoyl)lysine <=> CoA + [Dihydrolipoyllysine-residue acetyltransferase] S-acetyldihydrolipoyllysine (R02569, EC 2.3.1.12). Catalysed by pyruvate dehydrogenase E2 component (dihydrolipoyllysine-residue acetyltransferase): acoC (CLI_1710).
* Alternative to steps 1-3: Pyruvate => Acetyl-CoA. Pyruvate + CoA + NAD+ <=> Acetyl-CoA + CO2 + NADH + H+ (R00209, EC 1.2.1.104). Catalysed by dihydrolipoyl dehydrogenase: acoL (CLI_1711), lpdA (CLI_0769); pyruvate dehydrogenase E2 component (dihydrolipoyllysine-residue acetyltransferase): acoC. Alternatively: 2 Reduced ferredoxin + Acetyl-CoA + CO2 + 2 H+ <=> 2 Oxidized ferredoxin + Pyruvate + CoA (R01196, EC 1.2.7.1, 1.2.7.11). Catalysed by 2-oxoglutarate/2-oxoacid ferredoxin oxidoreductase subunit alpha: CLI_3605; pyruvate-ferredoxin/flavodoxin oxidoreductase: CLI_1276, CLI_2810. Alternatively: Pyruvate + CoA + Oxidized flavodoxin <=> Acetyl-CoA + CO2 + Reduced flavodoxin (R10866, EC 1.2.8.1). Catalysed by pyruvate-ferredoxin/flavodoxin oxidoreductase: CLI_1276, CLI_2810.
(4) Enzyme N6-(dihydrolipoyl)lysine <=> Enzyme N6-(lipoyl)lysine. Enzyme N6-(dihydrolipoyl)lysine + NAD+ <=> Enzyme N6-(lipoyl)lysine + NADH + H+ (R07618, EC 1.8.1.4). Catalysed by dihydrolipoyl dehydrogenase: acoL, lpdA.

## Phosphate acetyltransferase-acetate kinase pathway, acetyl-CoA => acetate (module M00579, complete in this genome)
(1) Acetyl-CoA <=> Acetyl phosphate. Acetyl-CoA + Orthophosphate <=> CoA + Acetyl phosphate (R00230, EC 2.3.1.8). Catalysed by phosphate acetyltransferase: pta (CLI_2517).
(2) Acetyl phosphate <=> Acetate. ATP + Acetate <=> ADP + Acetyl phosphate (R00315, EC 2.7.2.1). Catalysed by acetate kinase: ackA (CLI_2516).

## Further reactions
* Pyruvate <=> Phosphoenolpyruvate. ATP + Pyruvate + Orthophosphate <=> AMP + Phosphoenolpyruvate + Diphosphate (R00206, EC 2.7.9.1). Catalysed by pyruvate, orthophosphate dikinase: ppdK (CLI_2994).
* Phosphoenolpyruvate => Pyruvate. ATP + Pyruvate <=> ADP + Phosphoenolpyruvate (R00200, EC 2.7.1.40). Catalysed by pyruvate kinase: pykA (CLI_3556).
* Acetyl-CoA + Formate <=> Pyruvate. Acetyl-CoA + Formate <=> CoA + Pyruvate (R00212, EC 2.3.1.54). Catalysed by formate C-acetyltransferase: pfl (CLI_3354).
* Acetyl-CoA => Acetoacetyl-CoA. 2 Acetyl-CoA <=> CoA + Acetoacetyl-CoA (R00238, EC 2.3.1.9). Catalysed by acetyl-CoA C-acetyltransferase: CLI_3339.
* (S)-Malate <=> Pyruvate. (S)-Malate + NAD+ <=> Pyruvate + CO2 + NADH + H+ (R00214, EC 1.1.1.38). Catalysed by malate dehydrogenase (oxaloacetate-decarboxylating): CLI_0275, CLI_0318.
* Pyruvate => Oxaloacetate. ATP + Pyruvate + HCO3- <=> ADP + Orthophosphate + Oxaloacetate (R00344, EC 6.4.1.1). Catalysed by pyruvate carboxylase: pyc (CLI_3482).
* Acetyl-CoA => Malonyl-CoA. ATP + Acetyl-CoA + HCO3- <=> ADP + Orthophosphate + Malonyl-CoA (R00742, EC 6.4.1.2). Catalysed by acetyl-CoA carboxylase, biotin carboxylase subunit: accC (CLI_3821); acetyl-CoA carboxylase carboxyl transferase subunit alpha: accA (CLI_3819); acetyl-CoA carboxylase carboxyl transferase subunit beta: accD (CLI_3820); acetyl-CoA carboxylase biotin carboxyl carrier protein: accB (CLI_3823).
* (R)-Lactate <=> Pyruvate. (R)-Lactate + NAD+ <=> Pyruvate + NADH + H+ (R00704, EC 1.1.1.28). Catalysed by D-lactate dehydrogenase: ldhA-1 (CLI_3453).
* (R)-Lactate => Pyruvate. (R)-Lactate + 2 NAD+ + 2 Reduced ferredoxin <=> Pyruvate + 2 NADH + 2 Oxidized ferredoxin (R13049, EC 1.1.1.436). Catalysed by lactate dehydrogenase (NAD+,ferredoxin) subunit LctD: CLI_1091; lactate dehydrogenase (NAD+,ferredoxin) subunit LctC: CLI_1090; lactate dehydrogenase (NAD+,ferredoxin) subunit LctB: CLI_1089.
* Phosphoenolpyruvate => Pyruvate. Nucleoside triphosphate + Pyruvate <=> NDP + Phosphoenolpyruvate (R02320, EC 2.7.1.40). Catalysed by pyruvate kinase: pykA.
* (S)-Malate <=> Fumarate. (S)-Malate <=> Fumarate + H2O (R01082, EC 4.2.1.2). Catalysed by fumarate hydratase subunit alpha: CLI_3624; fumarate hydratase subunit beta: CLI_3623.
* (S)-Lactate <=> Pyruvate. (S)-Lactate + NAD+ <=> Pyruvate + NADH + H+ (R00703, EC 1.1.1.27). Catalysed by L-lactate dehydrogenase: ldh (CLI_1599).
* (S)-Lactate <=> (R)-Lactate (R01450, EC 5.1.2.1). Catalysed by lactate racemase: CLI_1088, CLI_2085, CLI_1809.
* (S)-Lactate => Pyruvate. (S)-Lactate + 2 NAD+ + 2 Reduced ferredoxin <=> Pyruvate + 2 NADH + 2 Oxidized ferredoxin (R13050, EC 1.1.1.436). Catalysed by lactate dehydrogenase (NAD+,ferredoxin) subunit LctD: CLI_1091; lactate dehydrogenase (NAD+,ferredoxin) subunit LctC: CLI_1090; lactate dehydrogenase (NAD+,ferredoxin) subunit LctB: CLI_1089.
* Acetaldehyde <=> Acetyl-CoA. Acetaldehyde + CoA + NAD+ <=> Acetyl-CoA + NADH + H+ (R00228, EC 1.2.1.10). Catalysed by acetaldehyde dehydrogenase (acetylating): eutE (CLI_2151); acetaldehyde dehydrogenase / alcohol dehydrogenase: adhE (CLI_0416).
* Acetaldehyde <=> Acetate. Acetaldehyde + NAD+ + H2O <=> Acetate + NADH + H+ (R00710, EC 1.2.1.3). Catalysed by aldehyde dehydrogenase (NAD+): CLI_1188.
* Ethanol <=> Acetaldehyde. Ethanol + NAD+ <=> Acetaldehyde + NADH + H+ (R00754, EC 1.1.1.1). Catalysed by acetaldehyde dehydrogenase / alcohol dehydrogenase: adhE.
* (R)-S-Lactoylglutathione => (R)-Lactate. (R)-S-Lactoylglutathione + H2O <=> Glutathione + (R)-Lactate (R01736, EC 3.1.2.6). Catalysed by hydroxyacylglutathione hydrolase: CLI_3116.
* Methylglyoxal <=> (S)-Lactaldehyde. (S)-Lactaldehyde + NADP+ <=> Methylglyoxal + NADPH + H+ (R02260, EC 1.1.1.283). Catalysed by methylglyoxal/glyoxal reductase: CLI_1068.
* (R)-S-Lactoylglutathione <=> Methylglyoxal. (R)-S-Lactoylglutathione <=> Glutathione + Methylglyoxal (R02530, EC 4.4.1.5). Catalysed by lactoylglutathione lyase: CLI_2228, CLI_1610.

## Modules complete in this genome
* Phosphate acetyltransferase-acetate kinase pathway, acetyl-CoA => acetate (M00579)
* Pyruvate oxidation, pyruvate => acetyl-CoA (M00307)
